AGORA 1.03 Bacteroides sp. 3_2_5: Aminosugar metabolism
Organism: Bacteroides sp. 3_2_5
17 reactions and 46 genes.

1. Hexosaminidase (AHEXASE3), EC 3.2.1.52
   N,N-diacetylchitobiose + H2O <=> 2 N-acetyl-D-glucosamine  (cytosol)
   Genes: 457392.3.peg.1514 or 457392.3.peg.1967 or 457392.3.peg.1970 or 457392.3.peg.1978 or 457392.3.peg.2336 or 457392.3.peg.3149 or (457392.3.peg.4354 and 457392.3.peg.4356) or 457392.3.peg.4360 or 457392.3.peg.455 or (457392.3.peg.604 and 457392.3.peg.605) or 457392.3.peg.797

2. N-Acetylglucosamine 2-Epimerase (ACGAM2E), EC 5.1.3.8
   N-acetyl-D-glucosamine <=> N-acetyl-D-mannosamine  (cytosol)
   Genes: 457392.3.peg.3 or 457392.3.peg.338

3. N-acetylneuraminate synthase (ACNAMS)
   N-acetyl-D-mannosamine + H2O + Phosphoenolpyruvate => N-acetylneuraminate + phosphate  (cytosol)
   Genes: 457392.3.peg.4031

4. N-Acetylneuraminate lyase (ACNML), EC 4.1.3.3
   N-acetylneuraminate => N-acetyl-D-mannosamine + pyruvate  (cytosol)
   Genes: 457392.3.peg.4

5. UDP-N-acetyl-D-glucosamine 2-epimerase (Hydrolysis) (UAG2EMA), EC 3.2.1.183, 5.1.3.14, 5.1.3.7
   H2O + UDP-N-acetyl-alpha-D-glucosamine(2-) <=> N-acetyl-D-mannosamine + H+ + UDP  (cytosol)
   Genes: 457392.3.peg.3230 or 457392.3.peg.3300 or 457392.3.peg.364 or 457392.3.peg.3705 or 457392.3.peg.3749

6. CMP Sialic Acid Synthase (CMPSAS)
   N-acetylneuraminate + CTP => CMP-N-acetyl-beta-neuraminate(2-) + Diphosphate  (cytosol)
   Genes: 457392.3.peg.4032 or 457392.3.peg.4112 or 457392.3.peg.4359

7. N-Acetylglucosamine Kinase (ACGAMK), EC 2.7.1.59
   N-acetyl-D-glucosamine + ATP => N-acetyl-D-glucosamine 6-phosphate(2-) + ADP + H+  (cytosol)

8. N-Acetylglucosamine-6-Phosphate Deacetylase (AGDC), EC 3.5.1.25
   N-acetyl-D-glucosamine 6-phosphate(2-) + H2O => acetate + D-Glucosamine 6-phosphate  (cytosol)
   Genes: 457392.3.peg.1606 or 457392.3.peg.1826

9. Glucosamine-6-Phosphate Deaminase (G6PDA), EC 3.5.99.6
   D-Glucosamine 6-phosphate + H2O => D-Fructose 6-phosphate + Ammonium  (cytosol)
   Genes: 457392.3.peg.1565 or 457392.3.peg.1827

10. Glutamine-Fructose-6-Phosphate Transaminase (GF6PTA), EC 2.6.1.16
   D-Fructose 6-phosphate + L-glutamine => D-Glucosamine 6-phosphate + L-glutamate(1-)  (cytosol)
   Genes: 457392.3.peg.3973

11. CDPglucose 4,6-hydro-lyase (CDPGHL)
   CDPglucose => CDP-4-dehydro-6-deoxy-D-glucose + H2O  (cytosol)
   Genes: 457392.3.peg.2949

12. UDP-N-Acetylglucosamine Diphosphorylase (UAGDP), EC 2.7.7.23
   N-Acetyl-D-glucosamine 1-phosphate + H+ + UTP => Diphosphate + UDP-N-acetyl-alpha-D-glucosamine(2-)  (cytosol)
   Genes: 457392.3.peg.3948

13. UDP-N-acetylglucosamine 2-epimerase (UAG2E), EC 5.1.3.14
   UDP-N-acetyl-alpha-D-glucosamine(2-) <=> UDP-N-acetyl-D-mannosamine  (cytosol)
   Genes: 457392.3.peg.3230 or 457392.3.peg.3300 or 457392.3.peg.364 or 457392.3.peg.3705 or 457392.3.peg.3749

14. beta-1,4-N-acetylmannosaminyltransferase (UACMAMAT)
   UDP-N-acetyl-D-mannosamine + Undecaprenyl diphospho N-acetyl-glucosamine <=> N-Acetyl-beta-D-mannosaminyl-1,4-N-acetyl-D- glucosaminyldiphosphoundecaprenol + H+ + UDP  (cytosol)
   Genes: 457392.3.peg.1661

15. UDP-N-Acetylglucosamine 4-Epimerase (UAG4E), EC 5.1.3.2, 5.1.3.7
   UDP-N-acetyl-alpha-D-glucosamine(2-) <=> UDP-N-acetyl-D-galactosamine(2-)  (cytosol)
   Genes: 457392.3.peg.1445 or 457392.3.peg.149 or 457392.3.peg.2725 or 457392.3.peg.2948 or (457392.3.peg.3192 and 457392.3.peg.3193) or 457392.3.peg.3238 or 457392.3.peg.3696 or 457392.3.peg.3708 or 457392.3.peg.4020

16. UDP-N-acetylglucosamine acyltransferase (UAGAAT), EC 2.3.1.129
   (R)-3-Hydroxytetradecanoyl-[acyl-carrier protein] + UDP-N-acetyl-alpha-D-glucosamine(2-) <=> acyl carrier protein + UDP-3-O-(3-hydroxytetradecanoyl)-N-acetylglucosamine  (cytosol)
   Genes: 457392.3.peg.284 or 457392.3.peg.979

17. UDP-N-acetylglucosamine 1-carboxyvinyltransferase (EC 2.5.1.7) (UAGCVT_r)
   Phosphoenolpyruvate + UDP-N-acetyl-alpha-D-glucosamine(2-) <=> phosphate + UDP-N-acetyl-3-O-(1-carboxyvinyl)-D-glucosamine  (cytosol)
   Genes: 457392.3.peg.2982

Genes: 457392.3.peg.3, 457392.3.peg.338, 457392.3.peg.4031, 457392.3.peg.4, 457392.3.peg.1606, 457392.3.peg.1826, 457392.3.peg.1514, 457392.3.peg.1967, 457392.3.peg.1970, 457392.3.peg.1978, 457392.3.peg.2336, 457392.3.peg.3149, 457392.3.peg.4354, 457392.3.peg.4356, 457392.3.peg.4360, 457392.3.peg.455, 457392.3.peg.604, 457392.3.peg.605, 457392.3.peg.797, 457392.3.peg.2949, 457392.3.peg.4032, 457392.3.peg.4112, 457392.3.peg.4359, 457392.3.peg.1565, 457392.3.peg.1827, 457392.3.peg.3973, 457392.3.peg.1661, 457392.3.peg.3230, 457392.3.peg.3300, 457392.3.peg.364, 457392.3.peg.3705, 457392.3.peg.3749, 457392.3.peg.1445, 457392.3.peg.149, 457392.3.peg.2725, 457392.3.peg.2948, 457392.3.peg.3192, 457392.3.peg.3193, 457392.3.peg.3238, 457392.3.peg.3696, 457392.3.peg.3708, 457392.3.peg.4020, 457392.3.peg.284, 457392.3.peg.979, 457392.3.peg.2982, 457392.3.peg.3948